Exchange/demand reaction in an organism or community that the file does not name
Subsystem of Tepidimicrobiaceae_MAG_04_testmultiplegenomes (TheMEMOLab/SalmonMicrobialGenomeAtlas_SMGA), a genome-scale metabolic model of an organism or community that the file does not name. It holds 95 reactions and 110 genes.

1. Demand for ATP, Cytosolic
   ATP + H2O => ADP + H+ + phosphate  (cytosol)

2. DNA replication
   => DNA replication  (cytosol)
   Genes: (Tepidimicrobiaceae_MAG_04__testmultiplegenomes.RAST.CDS.92 or Tepidimicrobiaceae_MAG_04__testmultiplegenomes.RAST.CDS.2016) or (Tepidimicrobiaceae_MAG_04__testmultiplegenomes.RAST.CDS.1646 and Tepidimicrobiaceae_MAG_04__testmultiplegenomes.RAST.CDS.1650 and (Tepidimicrobiaceae_MAG_04__testmultiplegenomes.RAST.CDS.1288 or Tepidimicrobiaceae_MAG_04__testmultiplegenomes.RAST.CDS.1927) and Tepidimicrobiaceae_MAG_04__testmultiplegenomes.RAST.CDS.1256 and (Tepidimicrobiaceae_MAG_04__testmultiplegenomes.RAST.CDS.315 or Tepidimicrobiaceae_MAG_04__testmultiplegenomes.RAST.CDS.1367) and Tepidimicrobiaceae_MAG_04__testmultiplegenomes.RAST.CDS.1560 and Tepidimicrobiaceae_MAG_04__testmultiplegenomes.RAST.CDS.644 and Tepidimicrobiaceae_MAG_04__testmultiplegenomes.RAST.CDS.2189 and Tepidimicrobiaceae_MAG_04__testmultiplegenomes.RAST.CDS.1651 and Tepidimicrobiaceae_MAG_04__testmultiplegenomes.RAST.CDS.1831 and Tepidimicrobiaceae_MAG_04__testmultiplegenomes.RAST.CDS.335 and Tepidimicrobiaceae_MAG_04__testmultiplegenomes.RAST.CDS.1645 and Tepidimicrobiaceae_MAG_04__testmultiplegenomes.RAST.CDS.863) or Tepidimicrobiaceae_MAG_04__testmultiplegenomes.RAST.CDS.1033

3. Protein biosynthesis
   => Protein biosynthesis  (cytosol)
   Genes: (Tepidimicrobiaceae_MAG_04__testmultiplegenomes.RAST.CDS.1432 and Tepidimicrobiaceae_MAG_04__testmultiplegenomes.RAST.CDS.1733 and Tepidimicrobiaceae_MAG_04__testmultiplegenomes.RAST.CDS.1359 and Tepidimicrobiaceae_MAG_04__testmultiplegenomes.RAST.CDS.1693 and Tepidimicrobiaceae_MAG_04__testmultiplegenomes.RAST.CDS.1695 and Tepidimicrobiaceae_MAG_04__testmultiplegenomes.RAST.CDS.1726 and Tepidimicrobiaceae_MAG_04__testmultiplegenomes.RAST.CDS.1739 and Tepidimicrobiaceae_MAG_04__testmultiplegenomes.RAST.CDS.650 and Tepidimicrobiaceae_MAG_04__testmultiplegenomes.RAST.CDS.1064 and Tepidimicrobiaceae_MAG_04__testmultiplegenomes.RAST.CDS.618 and Tepidimicrobiaceae_MAG_04__testmultiplegenomes.RAST.CDS.1247 and Tepidimicrobiaceae_MAG_04__testmultiplegenomes.RAST.CDS.1718 and Tepidimicrobiaceae_MAG_04__testmultiplegenomes.RAST.CDS.1736 and Tepidimicrobiaceae_MAG_04__testmultiplegenomes.RAST.CDS.1485 and Tepidimicrobiaceae_MAG_04__testmultiplegenomes.RAST.CDS.1486 and Tepidimicrobiaceae_MAG_04__testmultiplegenomes.RAST.CDS.1719 and Tepidimicrobiaceae_MAG_04__testmultiplegenomes.RAST.CDS.1070 and Tepidimicrobiaceae_MAG_04__testmultiplegenomes.RAST.CDS.1725 and (Tepidimicrobiaceae_MAG_04__testmultiplegenomes.RAST.CDS.2150 or Tepidimicrobiaceae_MAG_04__testmultiplegenomes.RAST.CDS.371) and Tepidimicrobiaceae_MAG_04__testmultiplegenomes.RAST.CDS.1709 and (Tepidimicrobiaceae_MAG_04__testmultiplegenomes.RAST.CDS.669 or Tepidimicrobiaceae_MAG_04__testmultiplegenomes.RAST.CDS.466) and Tepidimicrobiaceae_MAG_04__testmultiplegenomes.RAST.CDS.1730 and Tepidimicrobiaceae_MAG_04__testmultiplegenomes.RAST.CDS.34 and Tepidimicrobiaceae_MAG_04__testmultiplegenomes.RAST.CDS.1727 and Tepidimicrobiaceae_MAG_04__testmultiplegenomes.RAST.CDS.1472 and Tepidimicrobiaceae_MAG_04__testmultiplegenomes.RAST.CDS.1805 and (Tepidimicrobiaceae_MAG_04__testmultiplegenomes.RAST.CDS.133 or Tepidimicrobiaceae_MAG_04__testmultiplegenomes.RAST.CDS.134 or Tepidimicrobiaceae_MAG_04__testmultiplegenomes.RAST.CDS.1741) and Tepidimicrobiaceae_MAG_04__testmultiplegenomes.RAST.CDS.1932 and Tepidimicrobiaceae_MAG_04__testmultiplegenomes.RAST.CDS.32 and Tepidimicrobiaceae_MAG_04__testmultiplegenomes.RAST.CDS.993 and Tepidimicrobiaceae_MAG_04__testmultiplegenomes.RAST.CDS.1743 and Tepidimicrobiaceae_MAG_04__testmultiplegenomes.RAST.CDS.117 and Tepidimicrobiaceae_MAG_04__testmultiplegenomes.RAST.CDS.372 and Tepidimicrobiaceae_MAG_04__testmultiplegenomes.RAST.CDS.1790 and Tepidimicrobiaceae_MAG_04__testmultiplegenomes.RAST.CDS.1728 and Tepidimicrobiaceae_MAG_04__testmultiplegenomes.RAST.CDS.1742 and Tepidimicrobiaceae_MAG_04__testmultiplegenomes.RAST.CDS.1069 and Tepidimicrobiaceae_MAG_04__testmultiplegenomes.RAST.CDS.1110 and Tepidimicrobiaceae_MAG_04__testmultiplegenomes.RAST.CDS.174 and Tepidimicrobiaceae_MAG_04__testmultiplegenomes.RAST.CDS.1074 and Tepidimicrobiaceae_MAG_04__testmultiplegenomes.RAST.CDS.1063 and Tepidimicrobiaceae_MAG_04__testmultiplegenomes.RAST.CDS.357 and Tepidimicrobiaceae_MAG_04__testmultiplegenomes.RAST.CDS.1355 and Tepidimicrobiaceae_MAG_04__testmultiplegenomes.RAST.CDS.467 and Tepidimicrobiaceae_MAG_04__testmultiplegenomes.RAST.CDS.1720 and Tepidimicrobiaceae_MAG_04__testmultiplegenomes.RAST.CDS.1124 and Tepidimicrobiaceae_MAG_04__testmultiplegenomes.RAST.CDS.1729 and Tepidimicrobiaceae_MAG_04__testmultiplegenomes.RAST.CDS.1818 and Tepidimicrobiaceae_MAG_04__testmultiplegenomes.RAST.CDS.1940 and Tepidimicrobiaceae_MAG_04__testmultiplegenomes.RAST.CDS.868 and Tepidimicrobiaceae_MAG_04__testmultiplegenomes.RAST.CDS.1548 and Tepidimicrobiaceae_MAG_04__testmultiplegenomes.RAST.CDS.1804 and (Tepidimicrobiaceae_MAG_04__testmultiplegenomes.RAST.CDS.1717 or Tepidimicrobiaceae_MAG_04__testmultiplegenomes.RAST.CDS.792) and Tepidimicrobiaceae_MAG_04__testmultiplegenomes.RAST.CDS.1735 and Tepidimicrobiaceae_MAG_04__testmultiplegenomes.RAST.CDS.1928 and Tepidimicrobiaceae_MAG_04__testmultiplegenomes.RAST.CDS.1734 and Tepidimicrobiaceae_MAG_04__testmultiplegenomes.RAST.CDS.1715 and Tepidimicrobiaceae_MAG_04__testmultiplegenomes.RAST.CDS.1710 and Tepidimicrobiaceae_MAG_04__testmultiplegenomes.RAST.CDS.1806 and Tepidimicrobiaceae_MAG_04__testmultiplegenomes.RAST.CDS.1738 and Tepidimicrobiaceae_MAG_04__testmultiplegenomes.RAST.CDS.1926 and Tepidimicrobiaceae_MAG_04__testmultiplegenomes.RAST.CDS.1745 and (Tepidimicrobiaceae_MAG_04__testmultiplegenomes.RAST.CDS.132 or Tepidimicrobiaceae_MAG_04__testmultiplegenomes.RAST.CDS.1740) and Tepidimicrobiaceae_MAG_04__testmultiplegenomes.RAST.CDS.1732 and Tepidimicrobiaceae_MAG_04__testmultiplegenomes.RAST.CDS.1610 and Tepidimicrobiaceae_MAG_04__testmultiplegenomes.RAST.CDS.1731 and Tepidimicrobiaceae_MAG_04__testmultiplegenomes.RAST.CDS.2188 and Tepidimicrobiaceae_MAG_04__testmultiplegenomes.RAST.CDS.1737 and Tepidimicrobiaceae_MAG_04__testmultiplegenomes.RAST.CDS.1642 and (Tepidimicrobiaceae_MAG_04__testmultiplegenomes.RAST.CDS.116 or Tepidimicrobiaceae_MAG_04__testmultiplegenomes.RAST.CDS.1855) and Tepidimicrobiaceae_MAG_04__testmultiplegenomes.RAST.CDS.1700 and Tepidimicrobiaceae_MAG_04__testmultiplegenomes.RAST.CDS.1008 and Tepidimicrobiaceae_MAG_04__testmultiplegenomes.RAST.CDS.1744) or Tepidimicrobiaceae_MAG_04__testmultiplegenomes.RAST.CDS.1370 or Tepidimicrobiaceae_MAG_04__testmultiplegenomes.RAST.CDS.1081 or Tepidimicrobiaceae_MAG_04__testmultiplegenomes.RAST.CDS.1071 or Tepidimicrobiaceae_MAG_04__testmultiplegenomes.RAST.CDS.1068

4. RNA transcription
   => RNA transcription  (cytosol)
   Genes: (Tepidimicrobiaceae_MAG_04__testmultiplegenomes.RAST.CDS.1066 or Tepidimicrobiaceae_MAG_04__testmultiplegenomes.RAST.CDS.1067) and Tepidimicrobiaceae_MAG_04__testmultiplegenomes.RAST.CDS.865 and Tepidimicrobiaceae_MAG_04__testmultiplegenomes.RAST.CDS.1716 and Tepidimicrobiaceae_MAG_04__testmultiplegenomes.RAST.CDS.805 and Tepidimicrobiaceae_MAG_04__testmultiplegenomes.RAST.CDS.1641 and (Tepidimicrobiaceae_MAG_04__testmultiplegenomes.RAST.CDS.1067 or Tepidimicrobiaceae_MAG_04__testmultiplegenomes.RAST.CDS.1066) and (Tepidimicrobiaceae_MAG_04__testmultiplegenomes.RAST.CDS.1346 or Tepidimicrobiaceae_MAG_04__testmultiplegenomes.RAST.CDS.1034)

Boundary reactions, cytosol, both ways: 4,5-dihydroxy-2,3-pentanedione; Produced biomass.

Boundary reactions, cytosol, leaves the system: KDO(2)-lipid IV(A) with laurate.

Boundary reactions, extracellular space, both ways: 1,2-Diacyl-sn-glycerol (dioctadecanoyl, n-C18:0); meso-2,6-Diaminoheptanedioate; Acetaldehyde; Adenosine; Adenosylcobalamin; D-Alanyl-D-alanine; L-alanyl-L-aspartate; L-alanyl-L-glutamine; L-alanyl-L-glutamate; L-alanylglycine; L-alanyl-L-histidine; L-alanyl-L-leucine; L-alanyl-L-threonine; D-Arabinose; L-arginine; Arsenobetaine; L-aspartate; Biotin; calcium(2+); Cob(I)alamin; Cadmium; L-cysteinylglycine; Chloride; Carbon dioxide; Co2+; chromate; Cu2+; laurate; Ethanol; Fe2+; Fe3+; Folate; Fumarate; D-glucose; L-glutamate; Glycine; Glycyl-L-asparagine; Glycyl-L-aspartate; glycine betaine; Gly-Cys; Glycyl-L-glutamine; Glycyl-L-glutamate; Glycylleucine; Glycyl-L-methionine; Glycylphenylalanine; Glycylproline; Glycyl-L-tyrosine; proton; Water; Hg2+; L-histidine; L-isoleucine; potassium; L-leucine; L-lysine; D-Malate; D-Methionine; L-methionine; L-methionyl-L-alanine; L-methionine-R-sulfoxide; L-Methionine Sulfoxide; magnesium; Mn2+; Sodium; Nicotinate; Ammonium; nickel; O2; Ornithine; Lead; L-phenylalanine; Protoheme; hydrogenphosphate; (R)-Pantothenate; Putrescine; Pyridoxal; Riboflavin; sulfate; Spermidine; Succinate; Thiamin; Thymidine; L-tryptophan; tetradecanoate (n-C14:0); L-tyrosine; uracil; L-valine; Zinc.

Genes: Tepidimicrobiaceae_MAG_04__testmultiplegenomes.RAST.CDS.92, Tepidimicrobiaceae_MAG_04__testmultiplegenomes.RAST.CDS.2016, Tepidimicrobiaceae_MAG_04__testmultiplegenomes.RAST.CDS.1646, Tepidimicrobiaceae_MAG_04__testmultiplegenomes.RAST.CDS.1650, Tepidimicrobiaceae_MAG_04__testmultiplegenomes.RAST.CDS.1288, Tepidimicrobiaceae_MAG_04__testmultiplegenomes.RAST.CDS.1927, Tepidimicrobiaceae_MAG_04__testmultiplegenomes.RAST.CDS.1256, Tepidimicrobiaceae_MAG_04__testmultiplegenomes.RAST.CDS.315, Tepidimicrobiaceae_MAG_04__testmultiplegenomes.RAST.CDS.1367, Tepidimicrobiaceae_MAG_04__testmultiplegenomes.RAST.CDS.1560, Tepidimicrobiaceae_MAG_04__testmultiplegenomes.RAST.CDS.644, Tepidimicrobiaceae_MAG_04__testmultiplegenomes.RAST.CDS.2189, Tepidimicrobiaceae_MAG_04__testmultiplegenomes.RAST.CDS.1651, Tepidimicrobiaceae_MAG_04__testmultiplegenomes.RAST.CDS.1831, Tepidimicrobiaceae_MAG_04__testmultiplegenomes.RAST.CDS.335, Tepidimicrobiaceae_MAG_04__testmultiplegenomes.RAST.CDS.1645, Tepidimicrobiaceae_MAG_04__testmultiplegenomes.RAST.CDS.863, Tepidimicrobiaceae_MAG_04__testmultiplegenomes.RAST.CDS.1033, Tepidimicrobiaceae_MAG_04__testmultiplegenomes.RAST.CDS.1432, Tepidimicrobiaceae_MAG_04__testmultiplegenomes.RAST.CDS.1733, Tepidimicrobiaceae_MAG_04__testmultiplegenomes.RAST.CDS.1359, Tepidimicrobiaceae_MAG_04__testmultiplegenomes.RAST.CDS.1693, Tepidimicrobiaceae_MAG_04__testmultiplegenomes.RAST.CDS.1695, Tepidimicrobiaceae_MAG_04__testmultiplegenomes.RAST.CDS.1726, Tepidimicrobiaceae_MAG_04__testmultiplegenomes.RAST.CDS.1739, Tepidimicrobiaceae_MAG_04__testmultiplegenomes.RAST.CDS.650, Tepidimicrobiaceae_MAG_04__testmultiplegenomes.RAST.CDS.1064, Tepidimicrobiaceae_MAG_04__testmultiplegenomes.RAST.CDS.618, Tepidimicrobiaceae_MAG_04__testmultiplegenomes.RAST.CDS.1247, Tepidimicrobiaceae_MAG_04__testmultiplegenomes.RAST.CDS.1718, Tepidimicrobiaceae_MAG_04__testmultiplegenomes.RAST.CDS.1736, Tepidimicrobiaceae_MAG_04__testmultiplegenomes.RAST.CDS.1485, Tepidimicrobiaceae_MAG_04__testmultiplegenomes.RAST.CDS.1486, Tepidimicrobiaceae_MAG_04__testmultiplegenomes.RAST.CDS.1719, Tepidimicrobiaceae_MAG_04__testmultiplegenomes.RAST.CDS.1070, Tepidimicrobiaceae_MAG_04__testmultiplegenomes.RAST.CDS.1725, Tepidimicrobiaceae_MAG_04__testmultiplegenomes.RAST.CDS.2150, Tepidimicrobiaceae_MAG_04__testmultiplegenomes.RAST.CDS.371, Tepidimicrobiaceae_MAG_04__testmultiplegenomes.RAST.CDS.1709, Tepidimicrobiaceae_MAG_04__testmultiplegenomes.RAST.CDS.669, Tepidimicrobiaceae_MAG_04__testmultiplegenomes.RAST.CDS.466, Tepidimicrobiaceae_MAG_04__testmultiplegenomes.RAST.CDS.1730, Tepidimicrobiaceae_MAG_04__testmultiplegenomes.RAST.CDS.34, Tepidimicrobiaceae_MAG_04__testmultiplegenomes.RAST.CDS.1727, Tepidimicrobiaceae_MAG_04__testmultiplegenomes.RAST.CDS.1472, Tepidimicrobiaceae_MAG_04__testmultiplegenomes.RAST.CDS.1805, Tepidimicrobiaceae_MAG_04__testmultiplegenomes.RAST.CDS.133, Tepidimicrobiaceae_MAG_04__testmultiplegenomes.RAST.CDS.134, Tepidimicrobiaceae_MAG_04__testmultiplegenomes.RAST.CDS.1741, Tepidimicrobiaceae_MAG_04__testmultiplegenomes.RAST.CDS.1932, Tepidimicrobiaceae_MAG_04__testmultiplegenomes.RAST.CDS.32, Tepidimicrobiaceae_MAG_04__testmultiplegenomes.RAST.CDS.993, Tepidimicrobiaceae_MAG_04__testmultiplegenomes.RAST.CDS.1743, Tepidimicrobiaceae_MAG_04__testmultiplegenomes.RAST.CDS.117, Tepidimicrobiaceae_MAG_04__testmultiplegenomes.RAST.CDS.372, Tepidimicrobiaceae_MAG_04__testmultiplegenomes.RAST.CDS.1790, Tepidimicrobiaceae_MAG_04__testmultiplegenomes.RAST.CDS.1728, Tepidimicrobiaceae_MAG_04__testmultiplegenomes.RAST.CDS.1742, Tepidimicrobiaceae_MAG_04__testmultiplegenomes.RAST.CDS.1069, Tepidimicrobiaceae_MAG_04__testmultiplegenomes.RAST.CDS.1110, Tepidimicrobiaceae_MAG_04__testmultiplegenomes.RAST.CDS.174, Tepidimicrobiaceae_MAG_04__testmultiplegenomes.RAST.CDS.1074, Tepidimicrobiaceae_MAG_04__testmultiplegenomes.RAST.CDS.1063, Tepidimicrobiaceae_MAG_04__testmultiplegenomes.RAST.CDS.357, Tepidimicrobiaceae_MAG_04__testmultiplegenomes.RAST.CDS.1355, Tepidimicrobiaceae_MAG_04__testmultiplegenomes.RAST.CDS.467, Tepidimicrobiaceae_MAG_04__testmultiplegenomes.RAST.CDS.1720, Tepidimicrobiaceae_MAG_04__testmultiplegenomes.RAST.CDS.1124, Tepidimicrobiaceae_MAG_04__testmultiplegenomes.RAST.CDS.1729, Tepidimicrobiaceae_MAG_04__testmultiplegenomes.RAST.CDS.1818, Tepidimicrobiaceae_MAG_04__testmultiplegenomes.RAST.CDS.1940, Tepidimicrobiaceae_MAG_04__testmultiplegenomes.RAST.CDS.868, Tepidimicrobiaceae_MAG_04__testmultiplegenomes.RAST.CDS.1548, Tepidimicrobiaceae_MAG_04__testmultiplegenomes.RAST.CDS.1804, Tepidimicrobiaceae_MAG_04__testmultiplegenomes.RAST.CDS.1717, Tepidimicrobiaceae_MAG_04__testmultiplegenomes.RAST.CDS.792, Tepidimicrobiaceae_MAG_04__testmultiplegenomes.RAST.CDS.1735, Tepidimicrobiaceae_MAG_04__testmultiplegenomes.RAST.CDS.1928, Tepidimicrobiaceae_MAG_04__testmultiplegenomes.RAST.CDS.1734, Tepidimicrobiaceae_MAG_04__testmultiplegenomes.RAST.CDS.1715, Tepidimicrobiaceae_MAG_04__testmultiplegenomes.RAST.CDS.1710, Tepidimicrobiaceae_MAG_04__testmultiplegenomes.RAST.CDS.1806, Tepidimicrobiaceae_MAG_04__testmultiplegenomes.RAST.CDS.1738, Tepidimicrobiaceae_MAG_04__testmultiplegenomes.RAST.CDS.1926, Tepidimicrobiaceae_MAG_04__testmultiplegenomes.RAST.CDS.1745, Tepidimicrobiaceae_MAG_04__testmultiplegenomes.RAST.CDS.132, Tepidimicrobiaceae_MAG_04__testmultiplegenomes.RAST.CDS.1740, Tepidimicrobiaceae_MAG_04__testmultiplegenomes.RAST.CDS.1732, Tepidimicrobiaceae_MAG_04__testmultiplegenomes.RAST.CDS.1610, Tepidimicrobiaceae_MAG_04__testmultiplegenomes.RAST.CDS.1731, Tepidimicrobiaceae_MAG_04__testmultiplegenomes.RAST.CDS.2188, Tepidimicrobiaceae_MAG_04__testmultiplegenomes.RAST.CDS.1737, Tepidimicrobiaceae_MAG_04__testmultiplegenomes.RAST.CDS.1642, Tepidimicrobiaceae_MAG_04__testmultiplegenomes.RAST.CDS.116, Tepidimicrobiaceae_MAG_04__testmultiplegenomes.RAST.CDS.1855, Tepidimicrobiaceae_MAG_04__testmultiplegenomes.RAST.CDS.1700, Tepidimicrobiaceae_MAG_04__testmultiplegenomes.RAST.CDS.1008, Tepidimicrobiaceae_MAG_04__testmultiplegenomes.RAST.CDS.1744, Tepidimicrobiaceae_MAG_04__testmultiplegenomes.RAST.CDS.1370, Tepidimicrobiaceae_MAG_04__testmultiplegenomes.RAST.CDS.1081, Tepidimicrobiaceae_MAG_04__testmultiplegenomes.RAST.CDS.1071, Tepidimicrobiaceae_MAG_04__testmultiplegenomes.RAST.CDS.1068, Tepidimicrobiaceae_MAG_04__testmultiplegenomes.RAST.CDS.1066, Tepidimicrobiaceae_MAG_04__testmultiplegenomes.RAST.CDS.1067, Tepidimicrobiaceae_MAG_04__testmultiplegenomes.RAST.CDS.865, Tepidimicrobiaceae_MAG_04__testmultiplegenomes.RAST.CDS.1716, Tepidimicrobiaceae_MAG_04__testmultiplegenomes.RAST.CDS.805, Tepidimicrobiaceae_MAG_04__testmultiplegenomes.RAST.CDS.1641, Tepidimicrobiaceae_MAG_04__testmultiplegenomes.RAST.CDS.1346, Tepidimicrobiaceae_MAG_04__testmultiplegenomes.RAST.CDS.1034